D-Glutamine and D-glutamate metabolism in Clostridioides difficile R20291
Subsystem of Clostridium difficile R20291 (csbl/Jenior_CdifficileGENRE_2021), a genome-scale metabolic model of Clostridioides difficile R20291. It holds 4 reactions and 4 genes.
The model file names no subsystems; reactions are grouped by the subsystem or pathway that their identifiers have in BiGG, VMH, KEGG or MetaCyc, so a group may be only a fragment of its pathway.

reaction | equation | compartment | EC | gene rule | PMID
glutamate racemase | L-Glutamate <=> D-Glutamate | cytosol | 5.1.1.3 | 645463.3.peg.3605 or 645463.3.peg.2637 | -
D-glutamate hydro-lyase (cyclizing; 5-oxo-D-proline-forming) | D-Glutamate <=> H2O + 5-Oxo-D-proline | cytosol | 4.2.1.48 | 645463.3.peg.1845 | -
UDP-N-acetylmuramoyl-L-alanine:D-glutamate ligase(ADP-forming) | ATP + D-Glutamate + UDP-N-acetylmuramoyl-L-alanine => ADP + Phosphate + H+ + UDP-N-acetylmuramoyl-L-alanyl-D-glutamate | cytosol | 6.3.2.9 | 645463.3.peg.2701 | -
UDP-N-acetylmuramate:L-alanine ligase (ADP-forming) | ATP + L-Alanine + UDP-MurNAc => ADP + Phosphate + H+ + UDP-N-acetylmuramoyl-L-alanine | cytosol | 6.3.2.8 | - | -

Genes: 645463.3.peg.1845, 645463.3.peg.2701, 645463.3.peg.3605, 645463.3.peg.2637